One subsystem of Generated from BioCyc Pathway/Genome Database (bernardnguyen/RetSynth), a genome-scale metabolic model of an organism or community that the file does not name: 3 reactions and 2 genes.

reaction | equation | compartment | EC | gene rule | PMID
RXN-14988 | 4-coumarate + oxygen + FADH2 => trans-caffeate + H2O + FAD + H+ | CCO-CYTOSOL | 1.14.14.- | G-2001 | -
RXN-14990 | L-tyrosine + oxygen + FADH2 => L-dopa + H2O + FAD + H+ | CCO-CYTOSOL | 1.14.14.- | G-2001 | -
3,4-Dihydroxy-L-phenylalanine ammonia-lyase | L-dopa => trans-caffeate + ammonium | CCO-CYTOSOL | 4.3.1.23, 4.3.1.25 | G-17792 | -

Genes: G-2001, G-17792

Subsystem: coumarins biosynthesis (engineered)